Pseudomonas_aeruginosa_BLD18_SEED_model (liaochen1988/Source_code_for_Pseudomonas_Metabolomics_Paper): Anthocyanin biosynthesis
Organism: Pseudomonas aeruginosa
6 reactions and 1 gene.
The model file names no subsystems; reactions are grouped by the subsystem or pathway that their identifiers have in BiGG, VMH, KEGG or MetaCyc, so a group may be only a fragment of its pathway.

reaction | equation | compartment | EC | gene rule | PMID
rxn07670_c0: hydroxycinnamoyl CoA anthocyanidin 3 5 diglucoside 5 O glucoside 6 O hydroxycinnamoyltransferase | 4-Coumaroyl-CoA + Pelargonin <-> CoA + Pelargonidin 3-O-beta-D-glucoside 5-O-(6-coumaroyl-beta-D-glucoside) | cytosol_0 | 2.3.1.153 | fig|287.6643.peg.6605 | -
rxn07721_c0: hydroxycinnamoyl CoA anthocyanidin 3 5 diglucoside 5 O glucoside 6 O hydroxycinnamoyltransferase | Caffeoyl-CoA + Cyanin <-> CoA + Cyanidin 3-glucoside 5-caffeoylglucoside | cytosol_0 | 2.3.1.153 | fig|287.6643.peg.6605 | -
rxn07734_c0: hydroxycinnamoyl CoA anthocyanidin 3 5 diglucoside 5 O glucoside 6 O hydroxycinnamoyltransferase | Caffeoyl-CoA + Delphin <-> CoA + Delphinidin 3-glucoside 5-caffoyl-glucoside | cytosol_0 | 2.3.1.153 | fig|287.6643.peg.6605 | -
rxn07673_c0: hydroxycinnamoyl CoA anthocyanidin 3 5 diglucoside 5 O glucoside 6 O hydroxycinnamoyltransferase | 4-Coumaroyl-CoA + Delphin <-> CoA + Delphinidin 3-O-beta-D-glucoside 5-O-(6-coumaroyl-beta-D-glucoside) | cytosol_0 | 2.3.1.153 | fig|287.6643.peg.6605 | -
rxn07720_c0: hydroxycinnamoyl CoA anthocyanidin 3 5 diglucoside 5 O glucoside 6 O hydroxycinnamoyltransferase | Caffeoyl-CoA + Pelargonin <-> CoA + Pelargonidin 3-glucoside 5-caffeoylglucoside | cytosol_0 | 2.3.1.153 | fig|287.6643.peg.6605 | -
rxn07672_c0: hydroxycinnamoyl CoA anthocyanidin 3 5 diglucoside 5 O glucoside 6 O hydroxycinnamoyltransferase | 4-Coumaroyl-CoA + Cyanin <-> CoA + Cyanidin 3-O-beta-D-glucoside 5-O-(6-coumaroyl-beta-D-glucoside) | cytosol_0 | 2.3.1.153 | fig|287.6643.peg.6605 | -